Biosynthesis of unsaturated fatty acids in Thermotoga thermarum DSM 5069
Subsystem of Path2Models BMID000000140813, a genome-scale metabolic model of Thermotoga thermarum DSM 5069. It holds 5 reactions and 4 genes.
The model assigns no subsystems; reactions are grouped by the KEGG pathway of their KEGG reaction, so a group may be only a fragment of its pathway. Arrows are two-way because the pipeline did not curate directions.

- H2O + (2E)-Octadecenoyl-[acp] <-> 3-Hydroxyoctadecanoyl-[acp] in the intracellular. R07764 (EC 4.2.1.134), encoded by Theth_0817.
- H(+) + 3-Oxostearoyl-[acp] + NADPH <-> 3-Hydroxyoctadecanoyl-[acp] + NADP(+) in the intracellular. R07763 (EC 1.1.1.100), encoded by Theth_1247.
- H(+) + 3-oxooctadecanoyl-CoA(4-) + NADPH <-> 3-hydroxyoctadecanoyl-CoA(4-) + NADP(+) in the intracellular. R07759 (EC 1.1.1.-, 1.1.1.211, 1.1.1.330), encoded by Theth_1247.
- CO(2) + 3-Oxostearoyl-[acp] + holo-[acyl-carrier protein] <-> carboxyacetyl-[acyl-carrier protein] + palmitoyl-[acyl-carrier protein] in the intracellular. R07762 (EC 2.3.1.179, 2.3.1.199, 2.3.1.41), encoded by Theth_0816.
- H(+) + NADH(2-) + (2E)-Octadecenoyl-[acp] <-> Octadecanoyl-[acyl-carrier protein] + NAD(+) in the intracellular. R07765 (EC 1.3.1.93), encoded by Theth_0818.